Lreu_LR8 (Lactobacillus_reuteri_MM41A_GEM): Glycine and Serine Metabolism
Organism: Limosilactobacillus reuteri
6 reactions and 12 genes.
The model file names no subsystems; reactions are grouped by the subsystem or pathway that their identifiers have in BiGG, VMH, KEGG or MetaCyc, so a group may be only a fragment of its pathway.

reaction | equation | compartment | EC | gene rule | PMID
D-serine dehydrogenase | Nicotinamide adenine dinucleotide phosphate + D-Serine ⇌ 2-Aminomalonate semialdehyde + H+ + Nicotinamide adenine dinucleotide phosphate - reduced | cytosol | - | DKZ34_04805 | -
L-serine dehydrogenase | Nicotinamide adenine dinucleotide phosphate + L-Serine ⇌ 2-Aminomalonate semialdehyde + H+ + Nicotinamide adenine dinucleotide phosphate - reduced | cytosol | 1.1.1.276 | DKZ34_04805 | -
Glycine hydroxymethyltransferase, reversible | L-Serine + 5,6,7,8-Tetrahydrofolate ⇌ Glycine + H2O + 5,10-Methylenetetrahydrofolate | cytosol | 2.1.2.1 | DKZ34_02840 or DKZ34_07715 | -
Glycerate kinase | ATP + (R)-Glycerate → D-Glycerate 2-phosphate + ADP + H+ | cytosol | 2.7.1.165, 2.7.1.31 | DKZ34_02005 | -
L-serine deaminase | L-Serine → Ammonium + Pyruvate | cytosol | 4.3.1.15, 4.3.1.17, 4.3.1.19 | (DKZ34_06030 and DKZ34_06025) or (b3708_missing or DKZ34_06030 or b4471_missing or b2797_missing or b3117_missing) | -
L-threonine dehydrogenase | Nicotinamide adenine dinucleotide + L-Threonine → L-2-Amino-3-oxobutanoate + H+ + Nicotinamide adenine dinucleotide - reduced | cytosol | 1.1.1.103 | DKZ34_05970 or DKZ34_03870 | -

Genes: DKZ34_04805, DKZ34_02840, DKZ34_07715, DKZ34_02005, DKZ34_06030, DKZ34_06025, b3708_missing, b4471_missing, b2797_missing, b3117_missing, DKZ34_05970, DKZ34_03870